Pathway: ABC transporters - Leifsonia xyli subsp. cynodontis DSM 46306
KEGG pathway lxy02010
Organism: Leifsonia xyli subsp. cynodontis DSM 46306 (Prokaryotes > Bacteria > Actinomycetota > Leifsonia)
Genes are placed on KEGG's reference pathway by orthology. The organism may not use every step.
Class: Environmental Information Processing > Membrane transport

The ATP-binding cassette (ABC) transporters form one of the largest known protein families, and are widespread in bacteria, archaea, and eukaryotes. They couple ATP hydrolysis to active transport of a wide variety of substrates such as ions, sugars, lipids, sterols, peptides, proteins, and drugs. The structure of a prokaryotic ABC transporter usually consists of three components; typically two integral membrane proteins each having six transmembrane segments, two peripheral proteins that bind and hydrolyze ATP, and a periplasmic (or lipoprotein) substrate-binding protein. Many of the genes for the three components form operons as in fact observed in many bacterial and archaeal genomes. On the other hand, in a typical eukaryotic ABC transporter, the membrane spanning protein and the ATP-binding protein are fused, forming a multi-domain protein with the membrane-spanning domain (MSD) and the nucleotide-binding domain (NBD).

Interactions and regulation (reference wiring, genes placed by orthology)
Orthophosphate is linked to the complex of O159_22630 [pstB] + O159_22620 [pstA] + O159_22610 [pstC] + O159_22600 [pstS] (relation type not given).
Maltose/Maltodextrin is linked to O159_06580 [msmX] (relation type not given).
Betaine/Choline/L-Proline is linked to O159_18080 [proV] (relation type not given).
Betaine/Choline/L-Proline is linked to the complex of O159_14590 [opuA] + O159_14580 [opuBD] + O159_14550 [opuC] (relation type not given).
Galactose oligosaccharide/Cyclomaltodextrin/Maltodextrin is linked to O159_06580 [msmX] (relation type not given).
L-Valine/L-Leucine/L-Isoleucine is linked to the complex of O159_10160 [livF] + O159_10130 [livH] + O159_10120 [livK] (relation type not given).
Melibiose/Raffinose/Isomaltotriose is linked to the complex of O159_06580 [msmX] + O159_07370 [msmE] (relation type not given).
Mannitol/D-Sorbitol is linked to O159_06580 [msmX] (relation type not given).
D-Methionine is linked to the complex of O159_17500 [metN] + O159_17490 [metI] + O159_17510 [metQ] (relation type not given).
Sucrose/Maltose/alpha,alpha-Trehalose is linked to O159_06580 [msmX] (relation type not given).
Oligopeptide is linked to the complex of O159_18800 [oppF] + O159_18810 [oppC] + O159_18820 [oppB] (relation type not given).
alpha,alpha-Trehalose/Maltose is linked to the complex of O159_24310 [thuG] + O159_24300 [thuF] (relation type not given).
Glutathione is linked to the complex of O159_18910 [gsiD] + O159_18920 [gsiC] + O159_18930 [gsiB] (relation type not given).
Cellobiose is linked to O159_06580 [msmX] (relation type not given).
alpha-1,5-L-Arabinobiose/alpha-1,5-L-Arabinotriose/alpha-1,5-L-Arabinotetraose is linked to O159_06580 [msmX] (relation type not given).
Chitobiose is linked to the complex of O159_26000 [dasC] + O159_07190 [dasA] + O159_06580 [msmX] (relation type not given).
Coelichelin/Fe-enterobactin is linked to O159_19760 [fagD] (relation type not given).
D-Glucose/D-Mannose is linked to O159_06580 [msmX] (relation type not given).
Adenosine/Inosine/Uridine is linked to the complex of O159_04670 [bmpA] + O159_04700 [nupC] + O159_04680 [nupA] + O159_04690 [nupB] (relation type not given).
D-Galactofuranose is linked to O159_02200 [ytfR] (relation type not given).
Biotin is linked to the complex of O159_03710 [bioN] + O159_03720 [bioM] + O159_03750 [bioY] (relation type not given).
Biotin is linked to the complex of O159_10840 [ecfT] + O159_03750 [bioY] (relation type not given).
sn-Glycerol 3-phosphate is linked to the complex of O159_21210 [ugpE] + O159_21220 [ugpA] (relation type not given).

Genes
O159_18080: ABC-type glycine betaine transport, ATP-binding protein [K02000; EC 7.6.2.9]
O159_14550: ABC-type glycine betaine transport, substrate-binding protein [K05845]
O159_14580: ABC-type glycine betaine transport, permease [K05846]
O159_14590: ABC-type glycine betaine transport, ATP-binding protein [K05847; EC 7.6.2.9]
O159_06580: glycerol-phosphate porter [K10112; EC 7.5.2.-]
O159_07370: sugar ABC transporter sugar-binding protein [K10117]
O159_24300: ABC transporter permease [K10237]
O159_24310: ABC transporter permease [K10238]
O159_07190: sugar ABC transporter sugar-binding protein [K17329]
O159_26000: ABC transporter permease [K17331]
O159_00410: multiple sugar-binding periplasmic receptor [K10546]
O159_00400: L-arabinose ABC transporter permease [K10547]
O159_00390: multiple sugar transporter [K10548; EC 7.5.2.-]
O159_04670: surface lipoprotein [K07335]
O159_04690: ABC transporter permease [K23535]
O159_04700: ABC transporter permease [K23536]
O159_04680: ABC transporter ATP-binding protein [K23537]
O159_02200: ABC transporter ATP-binding protein [K10820; EC 7.5.2.9]
O159_21220: ABC transporter permease [K05814]
O159_21210: ABC transporter permease [K05815]
O159_22600: phosphate porter [K02040]
O159_22610: ABC transporter permease [K02037]
O159_22620: ABC transporter permease [K02038]
O159_22630: phosphate transporter ATP-binding protein [K02036; EC 7.3.2.1]
O159_10120: pyruvate dehydrogenase subunit E1 [K01999]
O159_10130: L-arabinose ABC transporter permease [K01997]
O159_10160: ABC transporter ATP-binding protein [K01996]
O159_17510: ABC-type transport systems, periplasmic component [K02073]
O159_17490: ABC transporter permease [K02072]
O159_17500: glycine betaine/proline porter [K02071]
O159_18820: ABC transporter permease [K15581]
O159_18810: ABC transporter permease [K15582]
O159_18800: ABC transporter ATP-binding protein [K10823, K15583]
O159_18930: dipeptide porter [K13889]
O159_18920: ABC transporter permease [K13890]
O159_18910: ABC transporter permease [K13891]
O159_19760: iron ABC transporter substrate-binding protein [K25286]
O159_03750: biotin synthase [K03523]
O159_03710: ABC-type cobalt transport system, permease [K16783]
O159_03720: ABC-transporter, ATP-binding protein [K16784; EC 7.6.2.-]
O159_10840: ABC-type cobalt transport system [K16785]
O159_09180: cell division protein [K09811]
O159_09170: ABC transporter ATP-binding protein [K09812]
O159_01750: ABC transporter ATP-binding protein [K18887]
O159_01740: ABC transporter NBP/MSD fusion protein (pimaricin) [K18888]
O159_14460: ABC transporter ATP-binding protein [K16012]
O159_14470: ABC transporter ATP-binding protein [K16013]
